# Metabolic pathways - Sulfurimonas sediminis (part 5 of 5)
KEGG pathway ssei01100
Organism: Sulfurimonas sediminis (Prokaryotes > Bacteria > Campylobacterota > Sulfurimonas)
Projected from a reference pathway through KEGG orthologs, so not all of it need apply to this organism.

Further reactions:
- Adenylyl sulfate <=> P1,P4-Bis(5'-adenosyl)tetraphosphate. Adenylyl sulfate + ATP <=> Sulfate + P1,P4-Bis(5'-adenosyl)tetraphosphate (R01618, EC 2.7.7.53). Catalysed by ATP adenylyltransferase: FJR45_04765.
- Adenosine <=> Adenine. Adenosine + Orthophosphate <=> Adenine + alpha-D-Ribose 1-phosphate (R01561, EC 2.4.2.1). Catalysed by purine-nucleoside/S-methyl-5'-thioadenosine phosphorylase / adenosine deaminase: pgeF; purine/pyrimidine-nucleoside phosphorylase: FJR45_12220.
- AMP <=> Adenine. AMP + Diphosphate <=> Adenine + 5-Phospho-alpha-D-ribose 1-diphosphate (R00190, EC 2.4.2.7). Catalysed by adenine phosphoribosyltransferase: FJR45_05920.
- P1,P4-Bis(5'-adenosyl)tetraphosphate <=> ADP. ADP + ATP <=> Orthophosphate + P1,P4-Bis(5'-adenosyl)tetraphosphate (R00126, EC 2.7.7.53). Catalysed by ATP adenylyltransferase: FJR45_04765.
- 3',5'-Cyclic AMP <=> AMP. 3',5'-Cyclic AMP + H2O <=> AMP (R00191, EC 3.1.4.17, 3.1.4.53). Catalysed by 3',5'-cyclic-AMP phosphodiesterase: FJR45_00570; 3',5'-cyclic-nucleotide phosphodiesterase: FJR45_08795.
- dADP <=> dAMP. ATP + dAMP <=> ADP + dADP (R01547, EC 2.7.4.3). Catalysed by adenylate kinase: FJR45_06080, FJR45_06090.
- dAMP <=> Deoxyadenosine. dAMP + H2O <=> Deoxyadenosine + Orthophosphate (R02088, EC 3.1.3.5). Catalysed by 5'/3'-nucleotidase: surE.
- ATP <=> dATP. ATP + Formate <=> dATP + CO2 + H2O (R11634, EC 1.1.98.6). Catalysed by ribonucleoside-triphosphate reductase (formate): FJR45_01680.
- 1-(5'-Phosphoribosyl)-5-amino-4-imidazolecarboxamide <=> 5-Amino-4-imidazolecarboxyamide. 1-(5'-Phosphoribosyl)-5-amino-4-imidazolecarboxamide + Diphosphate <=> 5-Amino-4-imidazolecarboxyamide + 5-Phospho-alpha-D-ribose 1-diphosphate (R04378, EC 2.4.2.7). Catalysed by adenine phosphoribosyltransferase: FJR45_05920.
- Dimethylallyl diphosphate <=> tRNA containing 6-isopentenyladenosine. Dimethylallyl diphosphate + tRNA adenine <=> Diphosphate + tRNA containing 6-isopentenyladenosine (R01122, EC 2.5.1.75). Catalysed by tRNA dimethylallyltransferase: miaA (FJR45_02260).
- 2-Oxobutanoate <=> Propanoyl-CoA. 2 Oxidized ferredoxin + 2-Oxobutanoate + CoA <=> 2 Reduced ferredoxin + Propanoyl-CoA + CO2 + 2 H+ (R01199, EC 1.2.7.1). Catalysed by pyruvate ferredoxin oxidoreductase alpha subunit: FJR45_02455, FJR45_02480, FJR45_10930; pyruvate ferredoxin oxidoreductase beta subunit: FJR45_02450, FJR45_02475, FJR45_10925; pyruvate ferredoxin oxidoreductase delta subunit: FJR45_02440, FJR45_02490, FJR45_10935; pyruvate ferredoxin oxidoreductase gamma subunit: FJR45_02445, FJR45_02470, FJR45_10940.
- D-Fructose 1-phosphate <=> Glycerone phosphate. D-Fructose 1-phosphate <=> Glycerone phosphate + D-Glyceraldehyde (R02568, EC 4.1.2.13). Catalysed by fructose-bisphosphate aldolase, class II: fbaA; fructose-bisphosphate aldolase / 6-deoxy-5-ketofructose 1-phosphate synthase: FJR45_02715.
- D-Fructose 1-phosphate <=> 6-Deoxy-5-ketofructose 1-phosphate. Methylglyoxal + D-Fructose 1-phosphate <=> D-Glyceraldehyde + 6-Deoxy-5-ketofructose 1-phosphate (R10050, EC 2.2.1.11). Catalysed by fructose-bisphosphate aldolase / 6-deoxy-5-ketofructose 1-phosphate synthase: FJR45_02715.
- CTP <=> CMP. CTP + H2O <=> CMP + Diphosphate (R00515, EC 3.6.1.-). Catalysed by nucleoside triphosphate pyrophosphatase: FJR45_10640.
- CMP <=> Cytidine. CMP + H2O <=> Cytidine + Orthophosphate (R00511, EC 3.1.3.5). Catalysed by 5'/3'-nucleotidase: surE.
- Cytidine <=> Cytosine. Cytidine + Orthophosphate <=> Cytosine + alpha-D-Ribose 1-phosphate (R02296, EC 2.4.2.2). Catalysed by purine/pyrimidine-nucleoside phosphorylase: FJR45_12220.
- dUDP <=> dUMP. ATP + dUMP <=> ADP + dUDP (R02098, EC 2.7.4.9). Catalysed by dTMP kinase: FJR45_06755.
- dUMP <=> dCMP. dCMP + H2O <=> dUMP + Ammonia (R01663, EC 3.5.4.12). Catalysed by dCMP deaminase: FJR45_11480.
- dUTP <=> UTP. UTP + Formate <=> dUTP + CO2 + H2O (R11635, EC 1.1.98.6). Catalysed by ribonucleoside-triphosphate reductase (formate): FJR45_01680.
- CTP <=> dCTP. CTP + Formate <=> dCTP + CO2 + H2O (R11636, EC 1.1.98.6). Catalysed by ribonucleoside-triphosphate reductase (formate): FJR45_01680.
- Glutaconyl-1-CoA <=> Crotonoyl-CoA. Glutaconyl-1-CoA <=> Crotonoyl-CoA + CO2 (R03028, EC 1.3.8.6, 7.2.4.5). Catalysed by carboxybiotin decarboxylase: FJR45_04890.
- L-Serine <=> 5,10-Methylenetetrahydromethanopterin. L-Serine + 5,6,7,8-Tetrahydromethanopterin <=> 5,10-Methylenetetrahydromethanopterin + Glycine + H2O (R09099, EC 2.1.2.1). Catalysed by glycine hydroxymethyltransferase: FJR45_07505.
- N-Acetyl-D-glucosamine <=> N-Acetyl-alpha-D-glucosamine 1-phosphate. N-Acetyl-D-glucosamine + ATP <=> N-Acetyl-alpha-D-glucosamine 1-phosphate + ADP (R08968, EC 2.7.1.162, 2.7.1.-). Catalysed by N-acetylmuramate 1-kinase: FJR45_11445.
- Chitobiose <=> N-Acetyl-D-glucosamine. Chitobiose + H2O <=> 2 N-Acetyl-D-glucosamine (R00022, EC 3.2.1.52). Catalysed by beta-N-acetylhexosaminidase: FJR45_11420.
- Uroporphyrinogen I <=> Coproporphyrinogen I. Uroporphyrinogen I <=> Coproporphyrinogen I + 4 CO2 (R04972, EC 4.1.1.37). Catalysed by uroporphyrinogen decarboxylase: FJR45_03705.
- Hydroxyproline <=> L-1-Pyrroline-3-hydroxy-5-carboxylate. Hydroxyproline + NAD+ <=> L-1-Pyrroline-3-hydroxy-5-carboxylate + NADH + H+ (R03291, EC 1.5.1.2). Catalysed by pyrroline-5-carboxylate reductase: FJR45_08440.
- Hydroxyproline <=> L-1-Pyrroline-3-hydroxy-5-carboxylate. Hydroxyproline + NADP+ <=> L-1-Pyrroline-3-hydroxy-5-carboxylate + NADPH + H+ (R03293, EC 1.5.1.2). Catalysed by pyrroline-5-carboxylate reductase: FJR45_08440.
- alpha-D-Ribose 1-phosphate <=> D-Ribose 5-phosphate (R01057, EC 5.4.2.2). Catalysed by phosphomannomutase / phosphoglucomutase: FJR45_03600.
- UMP <=> UTP. UTP + H2O <=> UMP + Diphosphate (R00662, EC 3.6.1.-). Catalysed by nucleoside triphosphate pyrophosphatase: FJR45_10640.
- UMP <=> Uridine. UMP + H2O <=> Uridine + Orthophosphate (R00963, EC 3.1.3.5). Catalysed by 5'/3'-nucleotidase: surE.
- Thiamin diphosphate <=> Thiamin triphosphate. Thiamin diphosphate + ADP <=> Thiamin triphosphate + AMP (R11319, EC 2.7.4.3). Catalysed by adenylate kinase: FJR45_06080, FJR45_06090.
- 2-Polyprenyl-6-methoxy-1,4-benzoquinone <=> 2-Polyprenyl-3-methyl-6-methoxy-1,4-benzoquinone. 2-Polyprenyl-6-methoxy-1,4-benzoquinone + S-Adenosyl-L-methionine <=> 2-Polyprenyl-3-methyl-6-methoxy-1,4-benzoquinone + S-Adenosyl-L-homocysteine (R08774). Catalysed by demethylmenaquinone methyltransferase / 2-methoxy-6-polyprenyl-1,4-benzoquinol methylase: ubiE.
- Links Ubiquinol and Ubiquinone. 2 Ubiquinol + Oxygen + 4 H+ <=> 2 Ubiquinone + 2 H2O + 4 H+ (R11325, EC 7.1.1.7). Catalysed by cytochrome bd ubiquinol oxidase subunit I: FJR45_04695; cytochrome bd ubiquinol oxidase subunit II: cydB (FJR45_04690).
- meso-2,6-Diaminoheptanedioate <=> UDP-N-acetylmuramoyl-L-alanyl-gamma-D-glutamyl-meso-2,6-diaminopimelate. ATP + UDP-N-acetylmuramoyl-L-alanyl-D-glutamate + meso-2,6-Diaminoheptanedioate <=> ADP + Orthophosphate + UDP-N-acetylmuramoyl-L-alanyl-gamma-D-glutamyl-meso-2,6-diaminopimelate (R02788, EC 6.3.2.13). Catalysed by UDP-N-acetylmuramoyl-L-alanyl-D-glutamate--2,6-diaminopimelate ligase: FJR45_01730.
- UDP-N-acetylmuramoyl-L-alanyl-gamma-D-glutamyl-meso-2,6-diaminopimelate <=> UDP-N-acetylmuramoyl-L-alanyl-D-glutamyl-6-carboxy-L-lysyl-D-alanyl-D-alanine. ATP + UDP-N-acetylmuramoyl-L-alanyl-gamma-D-glutamyl-meso-2,6-diaminopimelate + D-Alanyl-D-alanine <=> ADP + Orthophosphate + UDP-N-acetylmuramoyl-L-alanyl-D-glutamyl-6-carboxy-L-lysyl-D-alanyl-D-alanine (R04617, EC 6.3.2.10). Catalysed by UDP-N-acetylmuramoyl-tripeptide--D-alanyl-D-alanine ligase: FJR45_04745.
- UDP-N-acetylmuramoyl-L-alanyl-D-glutamyl-6-carboxy-L-lysyl-D-alanyl-D-alanine <=> Undecaprenyl-diphospho-N-acetylmuramoyl-L-alanyl-D-glutamyl-meso-2,6-diaminopimeloyl-D-alanyl-D-alanine. UDP-N-acetylmuramoyl-L-alanyl-D-glutamyl-6-carboxy-L-lysyl-D-alanyl-D-alanine + di-trans,poly-cis-Undecaprenyl phosphate <=> UMP + Undecaprenyl-diphospho-N-acetylmuramoyl-L-alanyl-D-glutamyl-meso-2,6-diaminopimeloyl-D-alanyl-D-alanine (R05630, EC 2.7.8.13). Catalysed by phospho-N-acetylmuramoyl-pentapeptide-transferase: FJR45_03165.
- Undecaprenyl-diphospho-N-acetylmuramoyl-L-alanyl-D-glutamyl-meso-2,6-diaminopimeloyl-D-alanyl-D-alanine <=> Undecaprenyl-diphospho-N-acetylmuramoyl-(N-acetylglucosamine)-L-alanyl-D-glutamyl-meso-2,6-diaminopimeloyl-D-alanyl-D-alanine. Undecaprenyl-diphospho-N-acetylmuramoyl-L-alanyl-D-glutamyl-meso-2,6-diaminopimeloyl-D-alanyl-D-alanine + UDP-N-acetyl-alpha-D-glucosamine <=> Undecaprenyl-diphospho-N-acetylmuramoyl-(N-acetylglucosamine)-L-alanyl-D-glutamyl-meso-2,6-diaminopimeloyl-D-alanyl-D-alanine + UDP (R05032, EC 2.4.1.227). Catalysed by UDP-N-acetylglucosamine--N-acetylmuramyl-(pentapeptide) pyrophosphoryl-undecaprenol N-acetylglucosamine transferase: murG (FJR45_02295).
- 3-Indoleacetonitrile <=> Indole-3-acetate. 3-Indoleacetonitrile + 2 H2O <=> Indole-3-acetate + Ammonia (R03093, EC 3.5.5.1). Catalysed by nitrilase: FJR45_08265.
- 3-Hydroxyanthranilate <=> Cinnavalininate. 2 3-Hydroxyanthranilate + 4 Oxygen <=> Cinnavalininate + 2 Superoxide + 2 Hydrogen peroxide + 2 H+ (R02670, EC 1.11.1.21). Catalysed by catalase-peroxidase: katG.
- Nicotinate D-ribonucleotide <=> Nicotinate D-ribonucleoside. Nicotinate D-ribonucleotide + H2O <=> Nicotinate D-ribonucleoside + Orthophosphate (R03346, EC 3.1.3.5). Catalysed by 5'/3'-nucleotidase: surE.
- NAD+ <=> NADP+. ATP + NAD+ <=> ADP + NADP+ (R00104, EC 2.7.1.23). Catalysed by NAD+ kinase: FJR45_06100.
- NAD+ <=> Nicotinamide. NAD+ + Histone N6-acetyl-L-lysine + H2O <=> Nicotinamide + Histone-L-lysine + O-Acetyl-ADP-ribose + H+ (R10633, EC 2.3.1.286). Catalysed by NAD-dependent protein deacetylase/lipoamidase: FJR45_01025.
- NAD+ <=> Nicotinamide. NAD+ + Protein N6-acetyl-L-lysine + H2O <=> Nicotinamide + Protein lysine + O-Acetyl-ADP-ribose + H+ (R10634, EC 2.3.1.286). Catalysed by NAD-dependent protein deacetylase/lipoamidase: FJR45_01025.
- dGDP <=> dGMP. ATP + dGMP <=> ADP + dGDP (R02090, EC 2.7.4.8). Catalysed by guanylate kinase: FJR45_02365.
- L-Alanine <=> D-Alanine (R00401, EC 5.1.1.1). Catalysed by alanine racemase: FJR45_02080.
- Formate <=> CO2. Formate + NAD+ <=> H+ + CO2 + NADH (R00519, EC 1.17.1.9). Catalysed by formate dehydrogenase major subunit: FJR45_10720.
- Indole <=> L-Tryptophan. L-Serine + Indole <=> L-Tryptophan + H2O (R00674, EC 4.2.1.20). Catalysed by tryptophan synthase alpha chain: trpA; tryptophan synthase beta chain: trpB.
- O-Phospho-L-serine <=> L-Cysteine. O-Phospho-L-serine + Hydrogen sulfide <=> L-Cysteine + Orthophosphate (R07274, EC 2.5.1.47). Catalysed by cysteine synthase: cysK.
- Thymine <=> Thymidine. Thymidine + Orthophosphate <=> Thymine + 2-Deoxy-D-ribose 1-phosphate (R01570, EC 2.4.2.2). Catalysed by purine/pyrimidine-nucleoside phosphorylase: FJR45_12220.
- dTTP <=> dTMP. dTTP + H2O <=> dTMP + Diphosphate (R11323, EC 3.6.1.-). Catalysed by nucleoside triphosphate pyrophosphatase: FJR45_10640.
- Thymidine <=> dTMP. dTMP + H2O <=> Thymidine + Orthophosphate (R01569, EC 3.1.3.5). Catalysed by 5'/3'-nucleotidase: surE.
- 7,8-Diaminononanoate <=> 8-Amino-7-(carboxyamino)nonanoate. 7,8-Diaminononanoate + CO2 <=> 8-Amino-7-(carboxyamino)nonanoate (R12933, EC 6.3.3.3). Catalysed by dethiobiotin synthetase: bioD.
- Biotin <=> Biotinyl-5'-AMP. ATP + Biotin <=> Diphosphate + Biotinyl-5'-AMP (R01074, EC 6.3.4.15). Catalysed by BirA family transcriptional regulator, biotin operon repressor / biotin---[acetyl-CoA-carboxylase] ligase: FJR45_08700.
- Biotinyl-5'-AMP <=> Holo-[carboxylase]. Biotinyl-5'-AMP + Apo-[carboxylase] <=> AMP + Holo-[carboxylase] (R05145, EC 6.3.4.15). Catalysed by BirA family transcriptional regulator, biotin operon repressor / biotin---[acetyl-CoA-carboxylase] ligase: FJR45_08700.
- HCO3- <=> CO2. HCO3- + H+ <=> CO2 + H2O (R10092, EC 4.2.1.1). Catalysed by carbonic anhydrase: FJR45_00565.
- Reduced FMN <=> Prenylated FMNH2. Dimethylallyl phosphate + Reduced FMN <=> Prenylated FMNH2 + Orthophosphate (R11225, EC 2.5.1.129). Catalysed by flavin prenyltransferase: FJR45_06745.
- Molybdoenzyme molybdenum cofactor <=> Guanylyl molybdenum cofactor. Molybdoenzyme molybdenum cofactor + GTP <=> Guanylyl molybdenum cofactor + Diphosphate (R11581, EC 2.7.7.77). Catalysed by molybdenum cofactor guanylyltransferase: mobA (FJR45_11850).
- Propanoate <=> Propanoyl-CoA. ATP + Propanoate + CoA <=> AMP + Diphosphate + Propanoyl-CoA (R00925, EC 6.2.1.1). Catalysed by acetyl-CoA synthetase: acs.
- Propanoate <=> Propanoyl phosphate. ATP + Propanoate <=> ADP + Propanoyl phosphate (R01353, EC 2.7.2.1). Catalysed by acetate kinase: FJR45_03585.
- D-Tagatose 6-phosphate <=> D-Tagatose 1,6-bisphosphate. D-Tagatose 6-phosphate + ATP <=> D-Tagatose 1,6-bisphosphate + ADP (R03236, EC 2.7.1.11). Catalysed by 6-phosphofructokinase 1: FJR45_09055.
- D-Tagatose 6-phosphate <=> D-Tagatose 1,6-bisphosphate. CTP + D-Tagatose 6-phosphate <=> CDP + D-Tagatose 1,6-bisphosphate (R03237, EC 2.7.1.11). Catalysed by 6-phosphofructokinase 1: FJR45_09055.
- D-Tagatose 6-phosphate <=> D-Tagatose 1,6-bisphosphate. UTP + D-Tagatose 6-phosphate <=> UDP + D-Tagatose 1,6-bisphosphate (R03238, EC 2.7.1.11). Catalysed by 6-phosphofructokinase 1: FJR45_09055.
- D-Tagatose 6-phosphate <=> D-Tagatose 1,6-bisphosphate. ITP + D-Tagatose 6-phosphate <=> IDP + D-Tagatose 1,6-bisphosphate (R03239, EC 2.7.1.11). Catalysed by 6-phosphofructokinase 1: FJR45_09055.
- Agmatine <=> N-Carbamoylputrescine. Agmatine + H2O <=> N-Carbamoylputrescine + Ammonia (R01416, EC 3.5.3.12). Catalysed by agmatine deiminase: FJR45_02075.
- N-Carbamoylputrescine <=> Putrescine. N-Carbamoylputrescine + H2O <=> Putrescine + CO2 + Ammonia (R01152, EC 3.5.1.53). Catalysed by N-carbamoylputrescine amidase: aguB (FJR45_02255).
- Agmatine <=> N1-[(S)-3-amino-3-carboxypropyl]agmatine. N1-[(S)-3-amino-3-carboxypropyl]agmatine + NADP+ + H2O <=> Agmatine + L-Aspartate 4-semialdehyde + NADPH + H+ (R13291, EC 1.5.1.55). Catalysed by carboxyaminopropylagmatine dehydrogenase: FJR45_07120.
- N1-[(S)-3-amino-3-carboxypropyl]agmatine <=> N1-(3-Aminopropyl)agmatine. N1-[(S)-3-amino-3-carboxypropyl]agmatine <=> N1-(3-Aminopropyl)agmatine + CO2 (R13284, EC 4.1.1.127). Catalysed by carboxyaminopropylagmatine decarboxylase: nspC (FJR45_07115).
- 3'-Phosphoadenylyl sulfate <=> Adenylyl sulfate. 3'-Phosphoadenylyl sulfate + H2O <=> Adenylyl sulfate + Orthophosphate (R00508, EC 3.1.3.7). Catalysed by 3'(2'), 5'-bisphosphate nucleotidase: cysQ (FJR45_01205); bifunctional oligoribonuclease and PAP phosphatase NrnA: FJR45_03875.
- sn-Glycerol 3-phosphate <=> Glycerone phosphate. sn-Glycerol 3-phosphate + NAD+ <=> Glycerone phosphate + NADH + H+ (R00842, EC 1.1.1.94). Catalysed by glycerol-3-phosphate dehydrogenase (NAD(P)+): FJR45_07640.
- sn-Glycerol 3-phosphate <=> Glycerone phosphate. sn-Glycerol 3-phosphate + NADP+ <=> Glycerone phosphate + NADPH + H+ (R00844, EC 1.1.1.94). Catalysed by glycerol-3-phosphate dehydrogenase (NAD(P)+): FJR45_07640.
- sn-Glycerol 3-phosphate <=> 1-Acyl-sn-glycerol 3-phosphate. Acyl phosphate + sn-Glycerol 3-phosphate <=> 1-Acyl-sn-glycerol 3-phosphate + Orthophosphate (R12241, EC 2.3.1.275). Catalysed by acyl phosphate:glycerol-3-phosphate acyltransferase: plsY (FJR45_03855).
- 1,2-Diacyl-sn-glycerol <=> Phosphatidate. ATP + 1,2-Diacyl-sn-glycerol <=> ADP + Phosphatidate (R02240, EC 2.7.1.107). Catalysed by diacylglycerol kinase (ATP): FJR45_07125.
- CDP-diacylglycerol <=> Phosphatidylglycerophosphate. CDP-diacylglycerol + sn-Glycerol 3-phosphate <=> CMP + Phosphatidylglycerophosphate (R01801, EC 2.7.8.5). Catalysed by CDP-diacylglycerol---glycerol-3-phosphate 3-phosphatidyltransferase: pgsA (FJR45_05315).
- D-Glucose 6-phosphate <=> D-Fructose 6-phosphate (R00771, EC 5.3.1.9). Catalysed by glucose-6-phosphate isomerase: FJR45_01165, FJR45_01200.
- Cys-Gly <=> Glycine + L-Cysteine. Cys-Gly + H2O <=> L-Cysteine + Glycine (R00899, EC 3.4.11.1, 3.4.11.2). Catalysed by leucyl aminopeptidase: FJR45_05910; aminopeptidase N: pepN (FJR45_04160).
- R-S-Cysteinylglycine <=> S-Substituted L-cysteine. R-S-Cysteinylglycine + H2O <=> S-Substituted L-cysteine + Glycine (R04951, EC 3.4.11.1, 3.4.11.2). Catalysed by leucyl aminopeptidase: FJR45_05910; aminopeptidase N: pepN.
- L-Fuculose 1-phosphate <=> Glycerone phosphate. L-Fuculose 1-phosphate <=> Glycerone phosphate + (S)-Lactaldehyde (R02262, EC 4.1.2.17). Catalysed by L-fuculose-phosphate aldolase: FJR45_07550.
- Nitroalkane <=> Nitrite. Ethylnitronate + Oxygen + Reduced FMN <=> Acetaldehyde + Nitrite + FMN + H2O (R00025, EC 1.13.12.16). Catalysed by nitronate monooxygenase: FJR45_08820.
- L-Asparagine <=> L-Aspartate. L-Asparagine + H2O <=> L-Aspartate + Ammonia (R00485, EC 3.5.1.1). Catalysed by L-asparaginase: FJR45_04025.
- Nitrile <=> Ammonia. Nitrile + 2 H2O <=> Carboxylate + Ammonia (R00540, EC 3.5.5.1). Catalysed by nitrilase: FJR45_08265.
- ITP <=> IMP. ITP + H2O <=> IMP + Diphosphate (R00720, EC 3.6.1.66). Catalysed by XTP/dITP diphosphohydrolase: rdgB.
- ITP <=> IDP. ATP + IDP <=> ADP + ITP (R00722, EC 2.7.4.6). Catalysed by nucleoside-diphosphate kinase: FJR45_02780.
- O-Acetyl-L-homoserine <=> L-Homocysteine. O-Acetyl-L-homoserine + Hydrogen sulfide <=> L-Homocysteine + Acetate (R01287, EC 2.5.1.49). Catalysed by O-acetylhomoserine (thiol)-lyase: FJR45_08250, FJR45_10000.
- 2-Oxosuccinamate <=> Oxaloacetate. 2-Oxosuccinamate + H2O <=> Oxaloacetate + Ammonia (R00348, EC 3.5.1.3). Catalysed by omega-amidase: FJR45_00060.
- Acyl-[acyl-carrier protein] <=> trans-2,3-Dehydroacyl-[acyl-carrier protein]. Acyl-[acyl-carrier protein] + NADP+ <=> trans-2,3-Dehydroacyl-[acyl-carrier protein] + NADPH + H+ (R01404, EC 1.3.1.10). Catalysed by enoyl-[acyl-carrier protein] reductase I: fabI.
- Deoxycytidine <=> dCMP. dCMP + H2O <=> Deoxycytidine + Orthophosphate (R01664, EC 3.1.3.5). Catalysed by 5'/3'-nucleotidase: surE.
- (R)-S-Lactoylglutathione <=> (R)-Lactate. (R)-S-Lactoylglutathione + H2O <=> Glutathione + (R)-Lactate (R01736, EC 3.1.2.6). Catalysed by hydroxyacylglutathione hydrolase: FJR45_08035.
- O-Acetyl-L-homoserine <=> L-Homoserine. Acetyl-CoA + L-Homoserine <=> CoA + O-Acetyl-L-homoserine (R01776, EC 2.3.1.31). Catalysed by homoserine O-acetyltransferase/O-succinyltransferase: FJR45_08255.
- O-Acetyl-L-homoserine <=> L-Homocysteine. O-Acetyl-L-homoserine + Thiosulfate + Thioredoxin + H+ <=> L-Homocysteine + Sulfite + Thioredoxin disulfide + Acetate (R02026). Catalysed by O-acetylhomoserine (thiol)-lyase: FJR45_08250, FJR45_10000.
- Nicotinamide-beta-riboside <=> Nicotinamide D-ribonucleotide. Nicotinamide D-ribonucleotide + H2O <=> Nicotinamide-beta-riboside + Orthophosphate (R02323, EC 3.1.3.5). Catalysed by 5'/3'-nucleotidase: surE.
- Nicotinamide D-ribonucleotide <=> NAD+. ATP + Nicotinamide D-ribonucleotide <=> Diphosphate + NAD+ (R00137, EC 2.7.7.18). Catalysed by nicotinate-nucleotide adenylyltransferase: nadD.
- Nicotinamide D-ribonucleotide <=> Nicotinate D-ribonucleotide. Nicotinamide D-ribonucleotide + H2O <=> Nicotinate D-ribonucleotide + Ammonia (R02322, EC 3.5.1.42). Catalysed by nicotinamide-nucleotide amidase: FJR45_08530.
- Deoxyuridine <=> dUMP. dUMP + H2O <=> Deoxyuridine + Orthophosphate (R02102, EC 3.1.3.5). Catalysed by 5'/3'-nucleotidase: surE.
- beta-D-Fructose 6-phosphate <=> alpha-D-Glucose 6-phosphate. alpha-D-Glucose 6-phosphate <=> beta-D-Fructose 6-phosphate (R02740, EC 5.3.1.9). Catalysed by glucose-6-phosphate isomerase: FJR45_01165, FJR45_01200.
- 3-Oxoacyl-[acyl-carrier protein] <=> (3R)-3-Hydroxyacyl-[acyl-carrier protein]. (3R)-3-Hydroxyacyl-[acyl-carrier protein] + NADP+ <=> 3-Oxoacyl-[acyl-carrier protein] + NADPH + H+ (R02767, EC 1.1.1.100). Catalysed by 3-oxoacyl-[acyl-carrier protein] reductase: fabG.
- (3R)-3-Hydroxyacyl-[acyl-carrier protein] <=> trans-2,3-Dehydroacyl-[acyl-carrier protein]. (3R)-3-Hydroxyacyl-[acyl-carrier protein] <=> trans-2,3-Dehydroacyl-[acyl-carrier protein] + H2O (R10208, EC 4.2.1.59). Catalysed by 3-hydroxyacyl-[acyl-carrier-protein] dehydratase: fabZ.
- UDP-N-acetylmuramoyl-L-alanine <=> UDP-N-acetylmuramoyl-L-alanyl-D-glutamate. ATP + UDP-N-acetylmuramoyl-L-alanine + D-Glutamate <=> ADP + Orthophosphate + UDP-N-acetylmuramoyl-L-alanyl-D-glutamate (R02783, EC 6.3.2.9). Catalysed by UDP-N-acetylmuramoylalanine--D-glutamate ligase: murD (FJR45_03355).
- UDP-N-acetylmuramoyl-L-alanyl-gamma-D-glutamyl-L-lysine <=> UDPMurNAc(oyl-L-Ala-D-gamma-Glu-L-Lys-D-Ala-D-Ala). ATP + UDP-N-acetylmuramoyl-L-alanyl-gamma-D-glutamyl-L-lysine + D-Alanyl-D-alanine <=> ADP + Orthophosphate + UDPMurNAc(oyl-L-Ala-D-gamma-Glu-L-Lys-D-Ala-D-Ala) (R04573, EC 6.3.2.10). Catalysed by UDP-N-acetylmuramoyl-tripeptide--D-alanyl-D-alanine ligase: FJR45_04745.
- UDPMurNAc(oyl-L-Ala-D-gamma-Glu-L-Lys-D-Ala-D-Ala) <=> MurAc(oyl-L-Ala-D-gamma-Glu-L-Lys-D-Ala-D-Ala)-diphospho-undecaprenol. UDPMurNAc(oyl-L-Ala-D-gamma-Glu-L-Lys-D-Ala-D-Ala) + di-trans,poly-cis-Undecaprenyl phosphate <=> UMP + MurAc(oyl-L-Ala-D-gamma-Glu-L-Lys-D-Ala-D-Ala)-diphospho-undecaprenol (R05629, EC 2.7.8.13). Catalysed by phospho-N-acetylmuramoyl-pentapeptide-transferase: FJR45_03165.
- MurAc(oyl-L-Ala-D-gamma-Glu-L-Lys-D-Ala-D-Ala)-diphospho-undecaprenol <=> Undecaprenyl-diphospho-N-acetylmuramoyl-(N-acetylglucosamine)-L-alanyl-gamma-D-glutamyl-L-lysyl-D-alanyl-D-alanine. MurAc(oyl-L-Ala-D-gamma-Glu-L-Lys-D-Ala-D-Ala)-diphospho-undecaprenol + UDP-N-acetyl-alpha-D-glucosamine <=> Undecaprenyl-diphospho-N-acetylmuramoyl-(N-acetylglucosamine)-L-alanyl-gamma-D-glutamyl-L-lysyl-D-alanyl-D-alanine + UDP (R05662, EC 2.4.1.227). Catalysed by UDP-N-acetylglucosamine--N-acetylmuramyl-(pentapeptide) pyrophosphoryl-undecaprenol N-acetylglucosamine transferase: murG.
- XTP <=> Xanthosine 5'-phosphate. XTP + H2O <=> Xanthosine 5'-phosphate + Diphosphate (R02720, EC 3.6.1.66). Catalysed by XTP/dITP diphosphohydrolase: rdgB.
- Pantetheine <=> Pantetheine 4'-phosphate. ATP + Pantetheine <=> ADP + Pantetheine 4'-phosphate (R02971, EC 2.7.1.33). Catalysed by type III pantothenate kinase: FJR45_04790.
- UDP-N-acetylmuramoyl-L-alanine <=> UDP-N-acetylmuramate. ATP + UDP-N-acetylmuramate + L-Alanine <=> ADP + Orthophosphate + UDP-N-acetylmuramoyl-L-alanine (R03193, EC 6.3.2.8). Catalysed by UDP-N-acetylmuramate--alanine ligase: FJR45_07750.
- 2',3'-Cyclic AMP <=> 3'-AMP. 2',3'-Cyclic AMP + H2O <=> 3'-AMP (R03537, EC 3.1.4.16). Catalysed by 2',3'-cyclic-nucleotide 2'-phosphodiesterase: FJR45_03320.
- 3'-AMP <=> Adenosine. 3'-AMP + H2O <=> Adenosine + Orthophosphate (R01562, EC 3.1.3.6). Catalysed by 5'/3'-nucleotidase: surE.
- 2',3'-Cyclic UMP <=> 3'-UMP. 2',3'-Cyclic UMP + H2O <=> 3'-UMP (R03538, EC 3.1.4.16). Catalysed by 2',3'-cyclic-nucleotide 2'-phosphodiesterase: FJR45_03320.
- 3'-UMP <=> Uridine. 3'-UMP + H2O <=> Uridine + Orthophosphate (R01877, EC 3.1.3.6). Catalysed by 5'/3'-nucleotidase: surE.
- Carbamate <=> Carbamoyl phosphate. ATP + Carbamate <=> ADP + Carbamoyl phosphate (R01395, EC 6.3.5.5). Catalysed by carbamoyl-phosphate synthase large subunit: carB.
- D-Allose 6-phosphate <=> D-Allulose 6-phosphate (R09030, EC 5.3.1.6). Catalysed by ribose 5-phosphate isomerase B: rpiB.
- Hydrogen selenide <=> Selenophosphoric acid. ATP + Hydrogen selenide + H2O <=> AMP + Selenophosphoric acid + Orthophosphate (R03595, EC 2.7.9.3). Catalysed by selenide, water dikinase: selD (FJR45_01640).
- Glutaminyl-tRNA <=> L-Glutamine. ATP + L-Glutamine + tRNA(Gln) <=> AMP + Diphosphate + Glutaminyl-tRNA (R03652, EC 6.1.1.18). Catalysed by glutaminyl-tRNA synthetase: FJR45_06435.
- Glutaminyl-tRNA <=> L-Glutamyl-tRNA(Gln). Glutaminyl-tRNA + L-Glutamate + Orthophosphate + ADP <=> L-Glutamyl-tRNA(Gln) + L-Glutamine + ATP + H2O (R03905, EC 6.3.5.7). Catalysed by aspartyl-tRNA(Asn)/glutamyl-tRNA(Gln) amidotransferase subunit A: gatA (FJR45_08540); aspartyl-tRNA(Asn)/glutamyl-tRNA(Gln) amidotransferase subunit B: gatB (FJR45_07655); aspartyl-tRNA(Asn)/glutamyl-tRNA(Gln) amidotransferase subunit C: gatC (FJR45_05000).
- 2',3'-Cyclic CMP <=> 3'-CMP. 2',3'-Cyclic CMP + H2O <=> 3'-CMP (R03929, EC 3.1.4.16). Catalysed by 2',3'-cyclic-nucleotide 2'-phosphodiesterase: FJR45_03320.
- 3'-CMP <=> Cytidine. 3'-CMP + H2O <=> Cytidine + Orthophosphate (R02370, EC 3.1.3.6). Catalysed by 5'/3'-nucleotidase: surE.
- L-Selenocystathionine <=> Selenohomocysteine. L-Selenocystathionine + H2O <=> Selenohomocysteine + Ammonia + Pyruvate (R04941, EC 4.4.1.13). Catalysed by cysteine-S-conjugate beta-lyase: FJR45_09335.
- Selenohomocysteine <=> L-Selenomethionine. Selenohomocysteine + 5-Methyltetrahydropteroyltri-L-glutamate <=> L-Selenomethionine + Tetrahydropteroyltri-L-glutamate (R09365, EC 2.1.1.13, 2.1.1.14). Catalysed by 5-methyltetrahydrofolate--homocysteine methyltransferase: metH; 5-methyltetrahydropteroyltriglutamate--homocysteine methyltransferase: metE.
- L-Selenomethionine <=> Selenomethionyl-tRNA(Met). ATP + L-Selenomethionine + tRNA(Met) <=> AMP + Diphosphate + Selenomethionyl-tRNA(Met) (R04773, EC 6.1.1.10). Catalysed by methionyl-tRNA synthetase: metG (FJR45_06400).
- 2',3'-Cyclic GMP <=> Guanosine 3'-phosphate. 2',3'-Cyclic GMP + H2O <=> Guanosine 3'-phosphate (R05135, EC 3.1.4.16). Catalysed by 2',3'-cyclic-nucleotide 2'-phosphodiesterase: FJR45_03320.
- Guanosine 3'-phosphate <=> Guanosine. Guanosine 3'-phosphate + H2O <=> Guanosine + Orthophosphate (R02148, EC 3.1.3.6). Catalysed by 5'/3'-nucleotidase: surE.
- Cobalt-precorrin 3 <=> Cobalt-precorrin 4. Cobalt-precorrin 3 + S-Adenosyl-L-methionine <=> Cobalt-precorrin 4 + S-Adenosyl-L-homocysteine (R05809, EC 2.1.1.131). Catalysed by precorrin-3B C17-methyltransferase / cobalt-factor III methyltransferase: FJR45_00750.
- (S)-2-Aminobutanoate <=> 2-Oxobutanoate. (S)-2-Aminobutanoate + 2-Oxoglutarate <=> 2-Oxobutanoate + L-Glutamate (R10991, EC 2.6.1.42). Catalysed by branched-chain amino acid aminotransferase: FJR45_10535.
- Acyl-[acyl-carrier protein] <=> Acyl phosphate. Acyl-[acyl-carrier protein] + Orthophosphate <=> Acyl phosphate + Acyl-carrier protein (R12240, EC 2.3.1.274). Catalysed by phosphate acyltransferase: plsX (FJR45_02795).
- UDP-N-acetyl-alpha-D-muramoyl-L-alanyl-L-glutamate <=> UDP-N-acetylmuramoyl-L-alanyl-D-glutamate. ATP + UDP-N-acetyl-alpha-D-muramoyl-L-alanyl-L-glutamate + H2O <=> AMP + Diphosphate + UDP-N-acetylmuramoyl-L-alanyl-D-glutamate (R12271, EC 5.1.1.23). Catalysed by UDP-N-acetyl-alpha-D-muramoyl-L-alanyl-L-glutamate epimerase: FJR45_03350.
- Acyl-[acyl-carrier protein] + Malonyl-[acyl-carrier protein] <=> 3-Oxoacyl-[acyl-carrier protein] + CO2 + Acyl-carrier protein (R02768, EC 2.3.1.179). Catalysed by 3-oxoacyl-[acyl-carrier-protein] synthase II: FJR45_03185.

Other genes on the map:
- ccoN (FJR45_11165): cytochrome-c oxidase, cbb3-type subunit I [K00404; EC 7.1.1.9]
- ccoO (FJR45_11160): cytochrome-c oxidase, cbb3-type subunit II [K00405]
- FJR45_11150: c-type cytochrome [K00406]
- FJR45_11155: cytochrome c oxidase, cbb3-type, CcoQ subunit [K00407]
- petA (FJR45_10845): ubiquinol-cytochrome c reductase iron-sulfur subunit [K00411; EC 7.1.1.8]
- FJR45_10840: cytochrome bc complex cytochrome b subunit [K00412]
- FJR45_10835: cytochrome c1 [K00413]
- FJR45_05050: HAD-IC family P-type ATPase [K01535; EC 7.1.2.1]
- FJR45_08685: F0F1 ATP synthase subunit B' [K02109]
- atpA (FJR45_08670): F0F1 ATP synthase subunit alpha [K02111; EC 7.1.2.2, 7.2.2.1]
- atpD (FJR45_08660): F0F1 ATP synthase subunit beta [K02112; EC 7.1.2.2, 7.2.2.1]
- FJR45_08675: F0F1 ATP synthase subunit delta [K02113]
- FJR45_08655: F0F1 ATP synthase subunit epsilon [K02114]
- FJR45_08665: F0F1 ATP synthase subunit gamma [K02115]
- FJR45_08875: cbb3-type cytochrome c oxidase subunit I [K02274; EC 7.1.1.9]
- FJR45_08880: hypothetical protein [K02275; EC 7.1.1.9]
- waaC (FJR45_09915): lipopolysaccharide heptosyltransferase I [K02841; EC 2.4.99.23]
- waaF (FJR45_04060): lipopolysaccharide heptosyltransferase II [K02843; EC 2.4.99.24]
- FJR45_04105: O-antigen ligase family protein [K02847; EC 2.4.99.26]
- FJR45_01960: penicillin-binding protein 2 [K03587; EC 3.4.16.4]
- FJR45_02345: pyridine nucleotide-disulfide oxidoreductase [K03885; EC 1.6.5.9]
- FJR45_05230: hypothetical protein [K03885; EC 1.6.5.9]
- FJR45_10615: PBP1A family penicillin-binding protein [K05366; EC 2.4.99.28, 3.4.16.4]
- mrdA (FJR45_06345): penicillin-binding protein 2 [K05515; EC 3.4.16.4]
- FJR45_05410: cytochrome c [K08738]

Modules complete in this genome:
- Valine/isoleucine biosynthesis, pyruvate => valine / 2-oxobutanoate => isoleucine (M00019)
- Cysteine biosynthesis, serine => cysteine (M00021)
- Shikimate pathway, phosphoenolpyruvate + erythrose-4P => chorismate (M00022)
- Tryptophan biosynthesis, chorismate => tryptophan (M00023)
- Histidine biosynthesis, PRPP => histidine (M00026)
- Ornithine biosynthesis, glutamate => ornithine (M00028)
- De novo purine biosynthesis, PRPP + glutamine => IMP (M00048)
- Guanine ribonucleotide biosynthesis, IMP => GDP,GTP (M00050)
- Pyrimidine ribonucleotide biosynthesis, UMP => UDP/UTP,CDP/CTP (M00052)
- Cytochrome c oxidase, cbb3-type (M00156)
- Deoxyribonucleotide biosynthesis, ADP/GDP/CDP/UDP => dATP/dGTP/dCTP/dUTP (M00053)
- beta-Oxidation, acyl-CoA synthesis (M00086)
- CMP-KDO biosynthesis, ribulose-5P => CMP-KDO (M00063)
- ADP-LDmanHep biosynthesis, sedoheptulose-7P => ADP-LDmanHep (M00064)
- Citrate cycle, second carbon oxidation, 2-oxoglutarate => oxaloacetate (M00011)
- Gluconeogenesis, oxaloacetate => fructose-6P (M00003)
- PRPP biosynthesis, ribose-5P => PRPP (M00005)
- NAD biosynthesis, aspartate => quinolinate => NAD (M00115)
- Pantothenate biosynthesis, valine/L-aspartate => pantothenate (M00119)
- Pentose phosphate pathway, non-oxidative phase, fructose-6P => ribose-5P (M00007)
- Proline biosynthesis, glutamate => proline (M00015)
- Lysine biosynthesis, succinyl-DAP pathway, aspartate => lysine (M00016)
- Threonine biosynthesis, aspartate => homoserine => threonine (M00018)
- Coenzyme A biosynthesis, pantothenate => CoA (M00120)
- Heme biosynthesis, plants and bacteria, glutamate => heme (M00121)
- Biotin biosynthesis, pimeloyl-ACP/CoA => biotin (M00123)
- Reductive citrate cycle (Arnon-Buchanan cycle) (M00173)
- Denitrification, nitrate => nitrogen (M00529)
- Cytochrome bc1 complex respiratory unit (M00151)
- Sulfur oxidation, SOX system, thiosulfate => sulfate (M00595)
- Isoleucine biosynthesis, threonine => 2-oxobutanoate => isoleucine (M00570)
- F-type ATPase, prokaryotes and chloroplasts (M00157)
- Phosphate acetyltransferase-acetate kinase pathway, acetyl-CoA => acetate (M00579)
- Leucine biosynthesis, 2-oxoisovalerate => 2-oxoisocaproate (M00432)
- Fatty acid biosynthesis, elongation (M00083)
- Pyruvate oxidation, pyruvate => acetyl-CoA (M00307)
- Phosphatidylethanolamine (PE) biosynthesis, PA => PS => PE (M00093)
- Arginine biosynthesis, ornithine => arginine (M00844)
- dTDP-L-Rha biosynthesis, Glc-1P => dTDP-L-Rha (M00793)
- Lipoic acid biosynthesis, plants and bacteria, octanoyl-ACP => dihydrolipoyl-E2/H (M00881)
- Molybdenum cofactor biosynthesis, GTP => molybdenum cofactor (M00880)
- Menaquinone biosynthesis, modified futalosine pathway (M00931)
- UDP-L-FucNAc biosynthesis, UDP-GlcNAc => UDP-L-FucNAc (M00923)
- UDP-GlcNAc biosynthesis, prokaryotes, Fru-6P => UDP-GlcNAc (M00909)
- UDP-MurNAc biosynthesis, Fru-6P => UDP-MurNAc (M00995)
- PreQ1 biosynthesis, GTP => 7-Aminomethyl-7-deazaguanine (M00988)

Related pathways:
- Glycolysis / Gluconeogenesis; Citrate cycle (TCA cycle); Pentose phosphate pathway; Pentose and glucuronate interconversions; Fructose and mannose metabolism; Galactose metabolism; Fatty acid biosynthesis; Fatty acid degradation; Secondary bile acid biosynthesis; Ubiquinone and other terpenoid-quinone biosynthesis; Oxidative phosphorylation; Arginine biosynthesis; Purine metabolism; Pyrimidine metabolism; Alanine, aspartate and glutamate metabolism; Glycine, serine and threonine metabolism; Monobactam biosynthesis; Cysteine and methionine metabolism; Valine, leucine and isoleucine degradation; Valine, leucine and isoleucine biosynthesis; Lysine biosynthesis; Arginine and proline metabolism; Carbapenem biosynthesis; Histidine metabolism; Tyrosine metabolism; Phenylalanine metabolism; Tryptophan metabolism; Phenylalanine, tyrosine and tryptophan biosynthesis; Novobiocin biosynthesis; beta-Alanine metabolism; Taurine and hypotaurine metabolism; Selenocompound metabolism; Cyanoamino acid metabolism; D-Amino acid metabolism; Glutathione metabolism; Starch and sucrose metabolism; Amino sugar and nucleotide sugar metabolism; Streptomycin biosynthesis; Polyketide sugar unit biosynthesis; Acarbose and validamycin biosynthesis; Lipopolysaccharide biosynthesis; O-Antigen nucleotide sugar biosynthesis; Exopolysaccharide biosynthesis; Peptidoglycan biosynthesis; Teichoic acid biosynthesis; Glycerolipid metabolism; Glycerophospholipid metabolism; Ether lipid metabolism; alpha-Linolenic acid metabolism; Pyruvate metabolism; Aminobenzoate degradation; Glyoxylate and dicarboxylate metabolism; Nitrotoluene degradation; Propanoate metabolism; Butanoate metabolism; C5-Branched dibasic acid metabolism; One carbon pool by folate; Methane metabolism; Carbon fixation by Calvin cycle; Other carbon fixation pathways; Thiamine metabolism; Riboflavin metabolism; Vitamin B6 metabolism; Nicotinate and nicotinamide metabolism; Pantothenate and CoA biosynthesis; Biotin metabolism; Lipoic acid metabolism; Folate biosynthesis; Porphyrin metabolism; Terpenoid backbone biosynthesis; Nitrogen metabolism; Sulfur metabolism; Biosynthesis of various plant secondary metabolites
